Faecimonas_intestinavium_corn_gapFilled_adapted (ParkinsonLab/Chicken_microbiome): genome-scale metabolic model of an organism or community that the file does not name
File Faecimonas_intestinavium_corn_gapFilled_adapted.xml in the GitHub repository ParkinsonLab/Chicken_microbiome.
Faecimonas_intestinavium_corn_absorbed_2fibre_gapFilled-adapt

The model has 781 reactions, 834 metabolites and 112 genes. Metabolites by compartment: cytosol 731, extracellular space 103.

Subsystems (reactions, genes):
- Reactions with no subsystem: 320, 5
- Exchange and demand reactions: 105, 0
- palmitate biosynthesis II (type II fatty acid synthase): 65, 2
- stearate biosynthesis II (bacteria and plants): 65, 2
- PWY-8279: 61, 2
- stearate biosynthesis IV: 58, 2
- octane oxidation: 56, 3
- palmitate biosynthesis I (type I fatty acid synthase): 40, 2
- anteiso-branched-chain fatty acid biosynthesis: 38, 2
- odd iso-branched-chain fatty acid biosynthesis: 38, 2
- even iso-branched-chain fatty acid biosynthesis: 38, 2
- oleate beta-oxidation: 33, 1
- long-chain fatty acid activation: 33, 1
- wax esters biosynthesis II: 33, 1
- long chain fatty acid ester synthesis (engineered): 33, 1
- fatty acid salvage: 33, 1
- cis-vaccenate biosynthesis: 32, 2
- palmitoleate biosynthesis I (from (5Z)-dodec-5-enoate): 32, 2
- L-tryptophan degradation V (side chain pathway): 30, 3
- fatty acid elongation -- saturated: 29, 1
- mycolate biosynthesis: 28, 1
- streptorubin B biosynthesis: 27, 1
- (5Z)-dodecenoate biosynthesis I: 26, 1
- 8-amino-7-oxononanoate biosynthesis I: 26, 1
- gondoate biosynthesis (anaerobic): 26, 1
- oleate biosynthesis IV (anaerobic): 26, 1
- (5Z)-dodecenoate biosynthesis II: 26, 1
- heterolactic fermentation: 24, 11
- ethanol degradation II: 24, 4
- aromatic biogenic amine degradation (bacteria): 24, 2
- hypotaurine degradation: 23, 2
- limonene degradation IV (anaerobic): 23, 2
- glycolysis III (from glucose): 21, 7
- glycolysis I (from glucose 6-phosphate): 21, 7
- Bifidobacterium shunt: 21, 10
- BIFIDOSHUNT2: 21, 10
- pyrimidine deoxyribonucleotides de novo biosynthesis II: 19, 2
- 8-amino-7-oxononanoate biosynthesis IV: 19, 1
- tRNA charging: 18, 18
- glycolysis II (from fructose 6-phosphate): 17, 6
- pyrimidine deoxyribonucleotides de novo biosynthesis III: 16, 13
- pyrimidine deoxyribonucleotides de novo biosynthesis I: 16, 13
- pyrimidine deoxyribonucleotides dephosphorylation: 15, 1
- tunicamycin biosynthesis: 15, 1
- PWY-8440: 15, 3
- gluconeogenesis I: 13, 6
- purine ribonucleosides degradation: 13, 3
- PWY-8427: 12, 1
- Entner-Doudoroff pathway III (semi-phosphorylative): 11, 3
- PEPTIDOGLYCANSYN-PWY2: 11, 9
- adenine and adenosine salvage I: 11, 2
- inosine 5'-phosphate degradation: 11, 2
- guanosine nucleotides degradation III: 11, 2
- adenine and adenosine salvage III: 11, 2
- adenine and adenosine salvage V: 11, 2
- guanine and guanosine salvage: 11, 2
- salinosporamide A biosynthesis: 11, 2
- fluoroacetate and fluorothreonine biosynthesis: 11, 2
- purine deoxyribonucleosides degradation I: 11, 2
- adenosine nucleotides degradation II: 11, 2
- xanthine and xanthosine salvage: 11, 2
- sucrose degradation II (sucrose synthase): 9, 2
- sucrose degradation IV (sucrose phosphorylase): 9, 2
- starch biosynthesis: 9, 2
- pyrimidine deoxyribonucleosides degradation: 9, 2
- di-trans,poly-cis-undecaprenyl phosphate biosynthesis: 9, 2
- fatty acid biosynthesis initiation I: 9, 1
- D-galactose degradation I (Leloir pathway): 8, 2
- 1,3-propanediol biosynthesis (engineered): 8, 2
- UDP-N-acetylmuramoyl-pentapeptide biosynthesis II (lysine-containing): 7, 7
- UDP-N-acetylmuramoyl-pentapeptide biosynthesis I (meso-diaminopimelate containing): 7, 7
- pyruvate fermentation to butanol I: 7, 3
- (S)-lactate fermentation to propanoate, acetate and hydrogen: 6, 5
- UDP-N-acetylmuramoyl-pentapeptide biosynthesis III (meso-diaminopimelate containing): 6, 6
- Calvin-Benson-Bassham cycle: 6, 3
- mandelate degradation I: 6, 1
- 1,3-dimethylbenzene degradation to 3-methylbenzoate: 6, 1
- 1,4-dimethylbenzene degradation to 4-methylbenzoate: 6, 1
- 3-chlorotoluene degradation II: 6, 1
- D-phenylglycine degradation: 6, 1
- toluene degradation to benzoate: 6, 1
- ethylene glycol degradation: 6, 2
- bile acid 7alpha-dehydroxylation: 6, 2
- bile acid 7beta-dehydroxylation: 6, 2
- BAI-PWY: 6, 2
- acyl-[acyl-carrier protein] thioesterase pathway: 6, 1
- palmitoleate biosynthesis II (plants and bacteria): 6, 1
- bacterial bioluminescence: 6, 1
- mycobacterial sulfolipid biosynthesis: 6, 1
- poly(ribitol phosphate) wall teichoic acid biosynthesis I (B. subtilis): 5, 13
- poly(ribitol phosphate) wall teichoic acid biosynthesis II (S. aureus): 5, 13
- poly(3-O-beta-D-glucopyranosyl-N-acetylgalactosamine 1-phosphate) wall teichoic acid biosynthesis: 5, 13
- poly(glycerol phosphate) wall teichoic acid biosynthesis: 5, 13
- pyruvate fermentation to ethanol I: 5, 3
- acetylene degradation: 5, 5
- ethanolamine utilization: 5, 5
- purine nucleobases degradation II (anaerobic): 5, 5
- reductive glycine pathway of autotrophic CO2 fixation: 5, 5
- GDP-mannose biosynthesis: 5, 2
- UDP-N-acetyl-D-glucosamine biosynthesis I: 5, 2
- dTDP-L-rhamnose biosynthesis: 5, 1
- glucose and glucose-1-phosphate degradation: 5, 1
- glycogen degradation I: 5, 1
- glycogen biosynthesis I (from ADP-D-Glucose): 5, 1
- GDP-glucose biosynthesis: 5, 1
- streptomycin biosynthesis: 5, 1
- glycogen degradation II: 5, 1
- UDP-alpha-D-glucose biosynthesis I: 5, 1
- glycogen biosynthesis III (from alpha-maltose 1-phosphate): 5, 1
- glucosylglycerol biosynthesis: 5, 1
- CDP-6-deoxy-D-gulose biosynthesis: 5, 1
- 4-nitrotoluene degradation I: 5, 2
- p-cymene degradation to p-cumate: 5, 2
- (-)-dehydrodiconiferyl alcohol degradation: 5, 2
- pinoresinol degradation: 5, 2
- peptidoglycan maturation (meso-diaminopimelate containing): 5, 1
- NAD salvage pathway II (PNC IV cycle): 4, 2
- NAD salvage pathway I (PNC VI cycle): 4, 2
- pyruvate fermentation to ethanol III: 4, 3
- 2'-deoxy-alpha-D-ribose 1-phosphate degradation: 4, 2
- peptidoglycan recycling I: 4, 3
- myo-inositol degradation I: 4, 2
- 4-aminobutanoate degradation III: 4, 1
- ethylene glycol biosynthesis (engineered): 4, 2
- erythritol biosynthesis I: 4, 2
- sucrose degradation III (sucrose invertase): 4, 1
- 1,5-anhydrofructose degradation: 4, 1
- sucrose biosynthesis III: 4, 1
- formaldehyde oxidation I: 4, 1
- L-lysine degradation I: 4, 1
- L-lysine degradation X: 4, 1
- sedoheptulose bisphosphate bypass: 4, 1
- formaldehyde assimilation II (assimilatory RuMP Cycle): 4, 1
- pentose phosphate pathway (non-oxidative branch) II: 4, 1
- L-lactaldehyde degradation (anaerobic): 4, 1
- FUCDEGRA-NP: 4, 1
- 4-nitrophenol degradation I: 4, 1
- 4-hydroxyacetophenone degradation: 4, 1
- iso-bile acids biosynthesis I: 4, 1
- bile acids 3-O-epimerization: 4, 1
- photosynthesis light reactions: 4, 1
- succinate to chytochrome c oxidase via cytochrome c6: 4, 1
- succinate to cytochrome c oxidase via plastocyanin: 4, 1
- cyclic electron flow: 4, 1
- NADPH to cytochrome c oxidase via plastocyanin: 4, 1
- adenosine deoxyribonucleotides de novo biosynthesis II: 4, 1
- guanosine deoxyribonucleotides de novo biosynthesis II: 4, 1
- pyrimidine deoxyribonucleotides biosynthesis from CTP: 3, 13
- arsenate detoxification I: 3, 17
- UTP and CTP de novo biosynthesis: 3, 1
- reductive monocarboxylic acid cycle: 3, 2
- ethanol degradation I: 3, 2
- lactate fermentation to acetate, CO2 and hydrogen (Desulfovibrionales): 3, 4
- mycolyl-arabinogalactan-peptidoglycan complex biosynthesis: 3, 1
- UDP-alpha-D-galactose biosynthesis: 3, 1
- ppGpp biosynthesis: 3, 2
- formaldehyde assimilation I (serine pathway): 3, 2
- beta-alanine degradation II: 3, 1
- acrylate degradation: 3, 1
- propanoyl-CoA degradation II: 3, 1
- L-carnitine degradation III: 3, 2
- putrescine degradation I: 3, 1
- putrescine degradation IV: 3, 1
- putrescine degradation V: 3, 1
- (S)-propane-1,2-diol degradation: 3, 5
- 2,4-dinitrotoluene degradation: 3, 1
- L-valine degradation I: 3, 1
- reductive acetyl coenzyme A pathway I (homoacetogenic bacteria): 3, 2
- formate assimilation into 5,10-methylenetetrahydrofolate: 3, 2
- folate transformations I: 3, 2
- LWP-GS: 3, 2
- 1,4-dichlorobenzene degradation: 3, 1
- gamma-hexachlorocyclohexane degradation: 3, 1
- resorcinol degradation: 3, 1
- pentachlorophenol degradation: 3, 1
- 4-nitrophenol degradation II: 3, 1
- 4-sulfocatechol degradation: 3, 1
- 3,5-dichlorocatechol degradation: 3, 1
- 4-chlorocatechol degradation: 3, 1
- 3-chlorocatechol degradation I (ortho): 3, 1
- 4,5-dichlorocatechol degradation: 3, 1
- 3,4,6-trichlorocatechol degradation: 3, 1
- chlorosalicylate degradation: 3, 1
- 2,4,6-trichlorophenol degradation: 3, 1
- 3-chlorocatechol degradation II (ortho): 3, 1
- 2,4,5-trichlorophenoxyacetate degradation: 3, 1
- 4-aminophenol degradation: 3, 1
- gamma-resorcylate degradation II: 3, 1
- gamma-resorcylate degradation I: 3, 1
- m-cresol degradation: 3, 1
- 2,5-xylenol and 3,5-xylenol degradation: 3, 1
- L-asparagine biosynthesis III (tRNA-dependent): 3, 6
- (aminomethyl)phosphonate degradation: 2, 1
- glyphosate degradation III: 2, 1
- PWY2B4Q-9: 2, 12
- arsenate detoxification III (mycothiol): 2, 13
- oleandomycin activation/inactivation: 2, 12
- arsenate detoxification II: 2, 13
- roxarsone degradation I: 2, 13
- PWY-8421: 2, 12
- PWY-8422: 2, 12
- PWY-8423: 2, 12
- PI-ABC-TRANS: 2, 16
- NAD salvage pathway III (to nicotinamide riboside): 2, 1
- adenosine ribonucleotides de novo biosynthesis: 2, 1
- SO4ASSIM-PWY2: 2, 1
- NAD biosynthesis from 2-amino-3-carboxymuconate semialdehyde: 2, 1
- NAD de novo biosynthesis IV (anaerobic): 2, 1
- NAD de novo biosynthesis III: 2, 1
- NAD de novo biosynthesis I (from aspartate): 2, 1
- L-lactaldehyde degradation (aerobic): 2, 1
- lactate biosynthesis (archaea): 2, 1
- L-rhamnose degradation II: 2, 1
- 2-aminoethylphosphonate degradation I: 2, 1
- 2-hydroxypenta-2,4-dienoate degradation: 2, 1
- L-threonine degradation IV: 2, 1
- triethylamine degradation: 2, 1
- 2-deoxy-D-ribose degradation I: 2, 1
- sulfoacetaldehyde degradation IV: 2, 1
- L-lysine fermentation to acetate and butanoate: 2, 3
- gallate degradation III (anaerobic): 2, 3
- acetate and ATP formation from acetyl-CoA I: 2, 3
- pyruvate fermentation to acetate II: 2, 3
- purine nucleobases degradation I (anaerobic): 2, 3
- guanosine ribonucleotides de novo biosynthesis: 2, 1
- CMP phosphorylation: 2, 1
- pyruvate fermentation to lactate: 2, 1
- PWY-8086-GS: 2, 1
- 1,2-dichloroethane degradation: 2, 1
- 4-hydroxyphenylacetate degradation: 2, 1
- L-threonine degradation I: 2, 3
- pyrimidine ribonucleosides salvage II: 2, 1
- pyrimidine ribonucleosides salvage III: 2, 1
- pyruvate fermentation to butanol II (engineered): 2, 1
- N10-formyl-tetrahydrofolate biosynthesis: 2, 1
- formaldehyde oxidation VII (THF pathway): 2, 1
- 4-hydroxymandelate degradation: 2, 1
- D-arabinose degradation I: 2, 1
- purine deoxyribonucleosides salvage: 2, 2
- pyrimidine ribonucleosides degradation: 2, 1
- glycerol degradation III: 2, 2
- glycine betaine biosynthesis I (Gram-negative bacteria): 2, 1
- choline degradation I: 2, 1
- glycine betaine biosynthesis II (Gram-positive bacteria): 2, 1
- 4-nitrotoluene degradation II: 2, 1
- 4-chloronitrobenzene degradation: 2, 1
- 2-amino-3-carboxymuconate semialdehyde degradation to 2-hydroxypentadienoate: 2, 1
- 2-aminophenol degradation: 2, 1
- Dummy subsystem: 2, 1
- L-lysine biosynthesis I: 2, 1
- L-lysine biosynthesis II: 2, 1
- L-lysine biosynthesis III: 2, 1
- L-lysine biosynthesis VI: 2, 1
- 4-toluenesulfonate degradation I: 2, 1
- 4-coumarate degradation (anaerobic): 2, 1
- vanillin and vanillate degradation I: 2, 1
- vanillin and vanillate degradation II: 2, 1
- 4-coumarate degradation (aerobic): 2, 1
- trans-caffeate degradation (aerobic): 2, 1
- L-alanine biosynthesis III: 2, 2
- molybdopterin biosynthesis: 2, 2
- thiazole component of thiamine diphosphate biosynthesis II: 2, 2
- thiazole component of thiamine diphosphate biosynthesis I: 2, 2
- [2Fe-2S] iron-sulfur cluster biosynthesis: 2, 2
- tRNA-uridine 2-thiolation and selenation (bacteria): 2, 2
- bis(guanylyl molybdopterin) cofactor sulfurylation: 2, 2
- cytidylyl molybdenum cofactor sulfurylation: 2, 2
- THIAZOLE-SYN-GS1: 2, 2
- UTP and CTP dephosphorylation II: 1, 12
- UTP and CTP dephosphorylation I: 1, 12
- ATP biosynthesis: 1, 12
- molybdenum cofactor biosynthesis: 1, 12
- EXC-STARCH-N27: 1, 12
- NA-F0F1ATPSYN: 1, 12
- methylglyoxal degradation VII: 1, 1
- sulfoacetaldehyde degradation I: 1, 1
- sulfolactate degradation II: 1, 1
- trans-4-hydroxy-L-proline degradation II: 1, 1
- L-arabinose degradation III: 1, 1
- D-galacturonate degradation II: 1, 1
- D-galactarate degradation II: 1, 1
- D-glucarate degradation II: 1, 1
- D-glucuronate degradation II: 1, 1
- L-lyxonate degradation: 1, 1
- D-xylose degradation V: 1, 1
- oxalate degradation IV: 1, 2
- glycine degradation (Stickland reaction): 1, 2
- glycine biosynthesis III: 1, 1
- UDP-N-acetyl-D-galactosamine biosynthesis I: 1, 1
- teichuronic acid biosynthesis (B. subtilis 168): 1, 1
- 4-aminobutanoate degradation I: 1, 1
- N-methylpyrrolidone degradation: 1, 1
- TCA cycle IV (2-oxoglutarate decarboxylase): 1, 1
- nicotine degradation I (pyridine pathway): 1, 1
- 4-aminobutanoate degradation II: 1, 1
- nicotine degradation II (pyrrolidine pathway): 1, 1
- 3-hydroxypropanoate cycle: 1, 1
- glyoxylate assimilation: 1, 1
- folate polyglutamylation: 1, 1
- glycerol degradation V: 1, 2
- glycerol degradation II: 1, 2
- methylglyoxal degradation III: 1, 1
- galactitol degradation: 1, 1
- lactose and galactose degradation I: 1, 1
- N-acetyl-D-galactosamine degradation: 1, 1
- D-galactosamine and N-acetyl-D-galactosamine degradation: 1, 1
- D-tagatose degradation: 1, 1
- 4-oxopentanoate degradation: 1, 1
- aminopropanol phosphate biosynthesis II: 1, 2
- L-threonine degradation III (to methylglyoxal): 1, 2
- L-threonine degradation II: 1, 2
- photorespiration II: 1, 1
- tetrahydrofolate salvage from 5,10-methenyltetrahydrofolate: 1, 1
- beta-(1,4)-mannan degradation: 1, 1
- beta-1,4-D-mannosyl-N-acetyl-D-glucosamine degradation: 1, 1
- pyridoxal 5'-phosphate biosynthesis I: 1, 1
- CMP-legionaminate biosynthesis I: 1, 1
- pyruvate fermentation to (S)-acetoin: 1, 1
- L-valine degradation II: 1, 2
- pyruvate fermentation to ethanol II: 1, 2
- 3-methylbutanol biosynthesis (engineered): 1, 2
- pyruvate fermentation to isobutanol (engineered): 1, 2
- butanol and isobutanol biosynthesis (engineered): 1, 2
- D-carnitine degradation II: 1, 1
- L-lysine degradation IV: 1, 1
- phenylethylamine degradation I: 1, 1
- L-phenylalanine degradation II (anaerobic): 1, 1
- phenylethylamine degradation II: 1, 1
- styrene degradation: 1, 1
- phenylethanol degradation: 1, 1
- TYR-DEG-4HPAC: 1, 1
- catechol degradation to 2-hydroxypentadienoate II: 1, 1
- protocatechuate degradation III (para-cleavage pathway): 1, 1
- 4-amino-3-hydroxybenzoate degradation: 1, 1
- 2,3-dihydroxybenzoate degradation: 1, 1
- L-arginine degradation VIII (arginine oxidase pathway): 1, 1
- L-arginine degradation IX (arginine:pyruvate transaminase pathway): 1, 1
- protocatechuate degradation I (meta-cleavage pathway): 1, 1
- cyclohexanol degradation: 1, 1
- nylon-6 oligomer degradation: 1, 1
- sulfoacetaldehyde degradation II: 1, 1
- mycobactin biosynthesis: 1, 1
- mupirocin biosynthesis: 1, 1
- bryostatin biosynthesis: 1, 1
- pederin biosynthesis: 1, 1
- PWY-8438: 1, 1
- pyruvate fermentation to butanoate: 1, 1
- reductive TCA cycle I: 1, 1
- incomplete reductive TCA cycle: 1, 1
- reductive TCA cycle II: 1, 1
- pyruvate fermentation to acetone: 1, 1
- pyruvate fermentation to hexanol (engineered): 1, 1
- isopropanol biosynthesis (engineered): 1, 1
- PWY-8189: 1, 1
- PWY-8275: 1, 1
- PYR-ACCOA-FROX: 1, 1
- L-selenocysteine biosynthesis I (bacteria): 1, 1
- queuosine biosynthesis: 1, 1
- queuosine biosynthesis III (queuosine salvage): 1, 1
- tetrapyrrole biosynthesis I (from glutamate): 1, 0
- glutaminyl-tRNAgln biosynthesis via transamidation: 1, 0
- enterobacterial common antigen biosynthesis: 1, 1
- H. pylori 26695 O-antigen biosynthesis: 1, 1
- Escherichia coli serotype O:86 O antigen biosynthesis: 1, 1
- Escherichia coli serotype O:104 O antigen biosynthesis: 1, 1
- Escherichia coli serotype O:9a O antigen biosynthesis: 1, 1
- Salmonella enterica serotype O:54 O antigen biosynthesis: 1, 1
- Escherichia coli serotype O:77/Salmonella enterica serotype O:6,14 O antigen biosynthesis: 1, 1
- Salmonella enterica serotype O:18 O antigen biosynthesis: 1, 1
- Escherichia coli serotype O:85/Salmonella enterica serotype O:17 O antigen biosynthesis: 1, 1
- Salmonella enterica serotype O:6,7 O antigen biosynthesis: 1, 1
- Escherichia coli serotype O:15 O antigen biosynthesis: 1, 1
- Escherichia coli serotype O:7 O antigen biosynthesis: 1, 1
- Escherichia coli serotype O:8 O antigen biosynthesis: 1, 1
- Escherichia coli serotype O:55/Salmonella enterica serotype O:50 O antigen biosynthesis: 1, 1
- Escherichia coli serotype O:56 O antigen biosynthesis: 1, 1
- Escherichia coli serotype O:107 O antigen biosynthesis: 1, 1
- Escherichia coli serotype O:117 O antigen biosynthesis: 1, 1
- Escherichia coli serotype O:111/Salmonella enterica serotype O:35 O antigen biosynthesis: 1, 1
- Escherichia coli serotype O:128 O antigen biosynthesis: 1, 1
- Escherichia coli serotype O:157/Salmonella enterica serotype O:30 O antigen biosynthesis: 1, 1
- Escherichia coli serotype O:152 O antigen biosynthesis: 1, 1
- Salmonella enterica serotype O:13 O antigen biosynthesis: 1, 1
- Escherichia coli serotype O:127 O antigen biosynthesis: 1, 1
- Shigella boydii serotype 6 O antigen biosynthesis: 1, 1
- Escherichia coli serotype O:169 O antigen biosynthesis: 1, 1
- Escherichia coli serotype O:183/Shigella boydii serotype O:10 O antigen biosynthesis: 1, 1
- Escherichia coli serotype O:21/Salmonella enterica serotype O:38 O antigen biosynthesis: 1, 1
- Salmonella enterica serotype O:39 O antigen biosynthesis: 1, 1
- Escherichia coli serotype O:1B/Salmonella enterica serotype O:42 O antigen biosynthesis: 1, 1
- Escherichia coli serotype O:71/Salmonella enterica serotype O:28ac O antigen biosynthesis: 1, 1
- Escherichia coli serotype O:51/Salmonella enterica serotype O:57 O antigen biosynthesis: 1, 1
- Escherichia coli serotype O:177 O antigen biosynthesis: 1, 1
- Escherichia coli serotype O:9 O antigen biosynthesis: 1, 1
- Escherichia coli serotype O:2 O antigen biosynthesis: 1, 1
- Escherichia coli serotype O:50 O antigen biosynthesis: 1, 1
- Escherichia coli serotype O:149/Shigella boydii serotype O1 O antigen biosynthesis: 1, 1
- Escherichia coli serotype O:52 O antigen biosynthesis: 1, 1
- Escherichia coli serotype O:49 O antigen biosynthesis: 1, 1
- pyruvate fermentation to (R)-acetoin I: 1, 1
- mono-trans, poly-cis decaprenyl phosphate biosynthesis: 1, 1

Biomass reaction Bacterial Gram-positive biomass reaction: 36.5026 H2O + 41.3099 ATP + 0.00516549 NAD + 0.00516549 FAD + 0.00516549 CoA + 0.302882 L-Glutamine + 0.302882 L-Glutamate + 0.00516549 NADP + 0.31049 L-Alanine + 0.475007 Glycine + 0.0652348 GTP + 0.00729432 Sulfate + 0.0401911 CTP + 0.0434226 UTP + 0.00516549 Tetrahydrofolate + 0.00516549 10-Formyltetrahydrofolate + 0.0142772 dATP + 0.21682 L-Threonine + 0.02779 dGTP + 0.375631 L-Lysine + 0.00189231 Bactoprenyl diphosphate + 0.00729432 Zn2+ + 0.00729432 Co2+ + 0.00729432 fe3 + 0.00516549 ACP + 0.00729432 Ca2+ + 0.00729432 Cu2+ + 0.00729432 Fe2+ + 0.128856 L-Tyrosine + 0.224428 L-Arginine + 0.172125 L-Aspartate + 0.172125 L-Asparagine + 0.0660921 L-Cysteine + 0.0950965 L-Histidine + 0.313819 L-Isoleucine + 0.131709 L-Methionine + 0.186865 L-Proline + 0.25153 L-Serine + 0.0632392 L-Tryptophan + 0.357087 L-Valine + 0.00189231 glycerol teichoic acid (n=45), linked, unsubstituted + 0.00189231 glycerol teichoic acid (n=45), linked, glucose substituted + 0.00189231 glycerol teichoic acid (n=45), linked, D-ala substituted + 0.02779 dCTP + 0.0142772 TTP + 0.403209 L-Leucine + 0.204458 L-Phenylalanine + 0.00729432 Mg + 0.00729432 K+ + 0.00729432 Cl- + 0.00729432 Mn2+ + 0.00516549 GSH + 0.00516549 S-Adenosyl-L-methionine + 0.00516549 TPP + 0.00516549 Putrescine + 0.00516549 Spermidine + 0.00516549 5-Methyltetrahydrofolate + 0.00516549 Pyridoxal phosphate + 0.00516549 Riboflavin + 0.00516549 Heme + 0.00516549 Calomide + 0.00516549 Siroheme + 0.00868944 Phosphatidylglycerol dioctadecanoyl + 0.00868944 Stearoylcardiolipin (B. subtilis) + 0.00868944 Diisoheptadecanoylphosphatidylglycerol + 0.00868944 Isoheptadecanoylcardiolipin (B. subtilis) + 0.00868944 Dianteisoheptadecanoylphosphatidylglycerol + 0.00868944 Anteisoheptadecanoylcardiolipin (B. subtilis) + 0.00868944 phosphatidylethanolamine dioctadecanoyl + 0.00868944 Dianteisoheptadecanoylphosphatidylethanolamine + 0.00868944 Diisoheptadecanoylphosphatidylethanolamine + 0.00189231 tcam + 0.00189231 Peptidoglycan polymer (n subunits) + 0.00189231 Stearoyllipoteichoic acid (n=24), linked, unsubstituted + 0.00189231 Isoheptadecanoyllipoteichoic acid (n=24), linked, unsubstituted + 0.00189231 Anteisoheptadecanoyllipoteichoic acid (n=24), linked, unsubstituted + 0.00189231 Stearoyllipoteichoic acid (n=24), linked, glucose substituted + 0.00189231 Isoheptadecanoyllipoteichoic acid (n=24), linked, glucose substituted + 0.00189231 Anteisoheptadecanoyllipoteichoic acid (n=24), linked, glucose substituted + 0.00189231 Stearoyllipoteichoic acid (n=24), linked, N-acetyl-D-glucosamine + 0.00189231 Isoheptadecanoyllipoteichoic acid (n=24), linked, N-acetyl-D-glucosamine + 0.00189231 Anteisoheptadecanoyllipoteichoic acid (n=24), linked, N-acetyl-D-glucosamine + 0.00189231 Stearoyllipoteichoic acid (n=24), linked, D-alanine substituted + 0.00189231 Isoheptadecanoyllipoteichoic acid (n=24), linked, D-alanine substituted + 0.00189231 Anteisoheptadecanoyllipoteichoic acid (n=24), linked, D-alanine substituted => 0.285898 PPi + 41.2497 Phosphate + 41.257 H+ + 41.257 ADP + 0.00756924 Peptidoglycan polymer (n-1 subunits) + 0.00516549 apo-ACP + 0.00516549 Dimethylbenzimidazole + 0.00516549 Cobinamide + Biomass